Vitamin B6 metabolism in [Clostridium] sp. CAG:169 (metagenomic species pangenome msp_0357)
Subsystem of Gut microbiome atlas model msp_0357, a genome-scale metabolic model of [Clostridium] sp. CAG:169 (metagenomic species pangenome msp_0357). It holds 3 reactions.
The model file names no subsystems; reactions are grouped by the subsystem or pathway that their identifiers have in BiGG, VMH, KEGG or MetaCyc, so a group may be only a fragment of its pathway.

reaction | equation | compartment | EC | gene rule | PMID
rxn00124: ATP:pyridoxal 5'-phosphotransferase | ATP + Pyridoxal => ADP + Pyridoxal phosphate | cytosol | 2.7.1.35 | - | -
rxn01396: ATP:pyridoxal 5'-phosphotransferase | ATP + Pyridoxol => ADP + Pyridoxine phosphate | cytosol | 2.7.1.35 | - | -
rxn01807: ATP:pyridoxal 5'-phosphotransferase | ATP + PM => ADP + Pyridoxamine phosphate | cytosol | 2.7.1.35 | - | -